One subsystem of bin_151 (msysbio/microbetag), a genome-scale metabolic model of an organism or community that the file does not name: 122 reactions and 59 genes.
The model file names no subsystems; reactions are grouped by the subsystem or pathway that their identifiers have in BiGG, VMH, KEGG or MetaCyc, so a group may be only a fragment of its pathway.

1. 1,2 diacylglycerol transport via flipping (periplasm to cytoplasm, n-C12:0)
   1,2-Diacyl-sn-glycerol (didodecanoyl, n-C12:0) [periplasm] -> 1,2-Diacyl-sn-glycerol (didodecanoyl, n-C12:0) [cytosol]

2. 1,2 diacylglycerol transport via flipping (periplasm to cytoplasm, n-C14:0)
   1,2-Diacyl-sn-glycerol (ditetradecanoyl, n-C14:0) [periplasm] -> 1,2-Diacyl-sn-glycerol (ditetradecanoyl, n-C14:0) [cytosol]

3. 1,2 diacylglycerol transport via flipping (periplasm to cytoplasm, n-C14:1)
   1,2-Diacyl-sn-glycerol (ditetradec-7-enoyl, n-C14:1) [periplasm] -> 1,2-Diacyl-sn-glycerol (ditetradec-7-enoyl, n-C14:1) [cytosol]

4. 1,2 diacylglycerol transport via flipping (periplasm to cytoplasm, n-C16:0)
   1,2-Diacyl-sn-glycerol (dihexadecanoyl, n-C16:0) [periplasm] -> 1,2-Diacyl-sn-glycerol (dihexadecanoyl, n-C16:0) [cytosol]

5. 1,2 diacylglycerol transport via flipping (periplasm to cytoplasm, n-C16:1)
   1,2-Diacyl-sn-glycerol (dihexadec-9-enoyl, n-C16:1) [periplasm] -> 1,2-Diacyl-sn-glycerol (dihexadec-9-enoyl, n-C16:1) [cytosol]

6. 1,2 diacylglycerol transport via flipping (periplasm to cytoplasm, n-C18:0)
   1,2-Diacyl-sn-glycerol (dioctadecanoyl, n-C18:0) [periplasm] -> 1,2-Diacyl-sn-glycerol (dioctadecanoyl, n-C18:0) [cytosol]

7. 1,2 diacylglycerol transport via flipping (periplasm to cytoplasm, n-C18:1)
   1,2-Diacyl-sn-glycerol (dioctadec-11-enoyl, n-C18:1) [periplasm] -> 1,2-Diacyl-sn-glycerol (dioctadec-11-enoyl, n-C18:1) [cytosol]

8. 2-Acyl-sn-glycero-3-phosphoethanolamine (n-C12:0) transporter via facilitated diffusion (periplasm)
   2-Acyl-sn-glycero-3-phosphoethanolamine (n-C12:0) [periplasm] -> 2-Acyl-sn-glycero-3-phosphoethanolamine (n-C12:0) [cytosol]

9. 2-Acyl-sn-glycero-3-phosphoethanolamine (n-C14:1) transporter via facilitated diffusion (periplasm)
   2-Acyl-sn-glycero-3-phosphoethanolamine (n-C14:1) [periplasm] -> 2-Acyl-sn-glycero-3-phosphoethanolamine (n-C14:1) [cytosol]

10. 2-Acyl-sn-glycero-3-phosphoethanolamine (n-C16:1) transporter via facilitated diffusion (periplasm)
   2-Acyl-sn-glycero-3-phosphoethanolamine (n-C16:1) [periplasm] -> 2-Acyl-sn-glycero-3-phosphoethanolamine (n-C16:1) [cytosol]

11. 2-Acyl-sn-glycero-3-phosphoglycerol (n-C12:0) transporter via facilitated diffusion (periplasm)
   2-Acyl-sn-glycero-3-phosphoglycerol (n-C12:0) [periplasm] -> 2-Acyl-sn-glycero-3-phosphoglycerol (n-C12:0) [cytosol]

12. 2-Acyl-sn-glycero-3-phosphoglycerol (n-C14:0) transporter via facilitated diffusion (periplasm)
   2-Acyl-sn-glycero-3-phosphoglycerol (n-C14:0) [periplasm] -> 2-Acyl-sn-glycero-3-phosphoglycerol (n-C14:0) [cytosol]

13. 2-Acyl-sn-glycero-3-phosphoglycerol (n-C14:1) transporter via facilitated diffusion (periplasm)
   2-Acyl-sn-glycero-3-phosphoglycerol (n-C14:1) [periplasm] -> 2-Acyl-sn-glycero-3-phosphoglycerol (n-C14:1) [cytosol]

14. 2-Acyl-sn-glycero-3-phosphoglycerol (n-C16:0) transporter via facilitated diffusion (periplasm)
   2-Acyl-sn-glycero-3-phosphoglycerol (n-C16:0) [periplasm] -> 2-Acyl-sn-glycero-3-phosphoglycerol (n-C16:0) [cytosol]

15. 2-Acyl-sn-glycero-3-phosphoglycerol (n-C16:1) transporter via facilitated diffusion (periplasm)
   2-Acyl-sn-glycero-3-phosphoglycerol (n-C16:1) [periplasm] -> 2-Acyl-sn-glycero-3-phosphoglycerol (n-C16:1) [cytosol]

16. 2-Acyl-sn-glycero-3-phosphoglycerol (n-C18:0) transporter via facilitated diffusion (periplasm)
   2-Acyl-sn-glycero-3-phosphoglycerol (n-C18:0) [periplasm] -> 2-Acyl-sn-glycero-3-phosphoglycerol (n-C18:0) [cytosol]

17. 2-Acyl-sn-glycero-3-phosphoglycerol (n-C18:1) transporter via facilitated diffusion (periplasm)
   2-Acyl-sn-glycero-3-phosphoglycerol (n-C18:1) [periplasm] -> 2-Acyl-sn-glycero-3-phosphoglycerol (n-C18:1) [cytosol]

18. Acetoacetate transport via proton symport  (periplasm)
   Acetoacetate [periplasm] + H+ [periplasm] -> Acetoacetate [cytosol] + H+ [cytosol]
   Genes: c_000000063833_993_2336__

19. Acetaldehyde reversible transport (periplasm)
   Acetaldehyde [periplasm] <-> Acetaldehyde [cytosol]
   Genes: none (spontaneous)

20. N-Acetyl-D-glucosamine transport via PEP:Pyr PTS  (periplasm)
   N-Acetyl-D-glucosamine [periplasm] + Phosphoenolpyruvate [cytosol] -> N-Acetyl-D-glucosamine 6-phosphate [cytosol] + Pyruvate [cytosol]
   Genes: c_000000229247_3037_3525__ or c_000000229247_604_2058__

21. Citrate transport via sodium symport  periplasm
   Cis-Aconitate [periplasm] + Sodium [periplasm] -> Cis-Aconitate [cytosol] + Sodium [cytosol]
   Genes: c_000000799621_275_1631__

22. Cisaconitate transport periplasm
   Cis-Aconitate [periplasm] -> Cis-Aconitate [cytosol]
   Genes: c_000000799621_275_1631__

23. Adenine transport via proton symport (reversible) (periplasm)
   Adenine [periplasm] + H+ [periplasm] -> Adenine [cytosol] + H+ [cytosol]
   Genes: c_000000203461_2063_3424__ or c_000000576169_1197_2094__

24. D-alanyl-D-alanine (DalaDala) transport via ABC system (periplasm)
   D-Alanyl-D-alanine [periplasm] + ATP [cytosol] + H2O [cytosol] -> ADP [cytosol] + D-Alanyl-D-alanine [cytosol] + H+ [cytosol] + Phosphate [cytosol]
   Genes: (c_000000044483_2276_3820__ and c_000000302171_2337_3224__) or (c_000000044483_4928_5770__ and c_000000121923_3424_4440__) or (c_000000044483_2276_3820__ and c_000000072948_1060_2091__ and c_000000302171_2337_3224__) or (c_000000044483_4928_5770__ and c_000000121923_3424_4440__ and c_000000322858_1_1538__) or (c_000000121923_3424_4440__ and c_000000121923_4543_6123__ and c_000000788624_1131_1648__) or (c_000000052434_1345_2247__ and c_000000121923_1176_2174__ and c_000000121923_3424_4440__ and c_000000121923_4543_6123__) or (c_000000121923_1176_2174__ and c_000000121923_3424_4440__ and c_000000121923_4543_6123__ and c_000000302171_2337_3224__)

25. L-alanine transport via ABC system (periplasm)
   L-Alanine [periplasm] + ATP [cytosol] + H2O [cytosol] -> ADP [cytosol] + L-Alanine [cytosol] + H+ [cytosol] + Phosphate [cytosol]
   Genes: c_000001017217_659_1356__ or (c_000000200985_153_869__ and c_000001017217_659_1356__)

26. L-aspartate transport in via proton symport (periplasm)
   L-Aspartate [periplasm] + H+ [periplasm] -> L-Aspartate [cytosol] + H+ [cytosol]
   Genes: c_000000072017_1347_2618__

27. L-aspartate uptake via facillitated diffusion
   L-Aspartate [periplasm] <-> L-Aspartate [cytosol]

28. Butyrate transport via proton symport, reversible (periplasm)
   Butyrate (n-C4:0) [periplasm] + H+ [periplasm] -> Butyrate (n-C4:0) [cytosol] + H+ [cytosol]
   Genes: c_000000063833_993_2336__

29. Cadmium (Cd+2) transport out via proton antiport (periplasm)
   Cadmium [cytosol] + H+ [periplasm] + Potassium [periplasm] -> Cadmium [periplasm] + H+ [cytosol] + Potassium [cytosol]
   Genes: c_000000078525_390_3443__

30. L-Cysteinylglycine (Cys-Gly) transport via ABC system (periplasm)
   ATP [cytosol] + Cys Gly [periplasm] + H2O [cytosol] -> ADP [cytosol] + Cys Gly [cytosol] + H+ [cytosol] + Phosphate [cytosol]
   Genes: (c_000000044483_4928_5770__ and c_000000121923_3424_4440__) or (c_000000044483_4928_5770__ and c_000000121923_3424_4440__ and c_000000322858_1_1538__) or (c_000000121923_3424_4440__ and c_000000121923_4543_6123__ and c_000000788624_1131_1648__) or (c_000000052434_1345_2247__ and c_000000121923_1176_2174__ and c_000000121923_3424_4440__ and c_000000121923_4543_6123__) or (c_000000121923_1176_2174__ and c_000000121923_3424_4440__ and c_000000121923_4543_6123__ and c_000000302171_2337_3224__)

31. CO2 transporter via diffusion (periplasm)
   CO2 [periplasm] <-> CO2 [cytosol]
   Genes: none (spontaneous)

32. Cobalt transport out via proton antiporter (periplasm)
   Co2+ [cytosol] + H+ [periplasm] + Potassium [periplasm] -> Co2+ [periplasm] + H+ [cytosol] + Potassium [cytosol]
   Genes: c_000000078525_390_3443__

33. L-carnitine transport via ABC system (periplasm)
   ATP [cytosol] + L-Carnitine [periplasm] + H2O [cytosol] -> ADP [cytosol] + L-Carnitine [cytosol] + H+ [cytosol] + Phosphate [cytosol]
   Genes: c_000000294286_1_747__

34. D-alanine transport via ABC peptide transporter
   D-Alanine [periplasm] + ATP [cytosol] + H2O [cytosol] -> ADP [cytosol] + D-Alanine [cytosol] + H+ [cytosol] + Phosphate [cytosol]
   Genes: c_000001017217_659_1356__

35. M-diaminopimelic acid ABC transport (periplasm)
   Meso-2,6-Diaminoheptanedioate [periplasm] + ATP [cytosol] + H2O [cytosol] -> Meso-2,6-Diaminoheptanedioate [cytosol] + ADP [cytosol] + H+ [cytosol] + Phosphate [cytosol]

36. Iron (III) transport via ABC system (GTP) (periplasm)
   Iron (Fe3+) [periplasm] + GTP [cytosol] + H2O [cytosol] -> Iron (Fe3+) [cytosol] + GDP [cytosol] + H+ [cytosol] + Phosphate [cytosol]
   Genes: c_000001079628_1_960__

37. Sn-glycerol-3-phosphoethanolamine transport via ABC system (periplasm)
   ATP [cytosol] + Sn-Glycero-3-phosphoethanolamine [periplasm] + H2O [cytosol] -> ADP [cytosol] + Sn-Glycero-3-phosphoethanolamine [cytosol] + H+ [cytosol] + Phosphate [cytosol]

38. D-galactose transport via ABC system (periplasm), EC 3.6.3.17
   ATP [cytosol] + D-Galactose [periplasm] + H2O [cytosol] -> ADP [cytosol] + D-Galactose [cytosol] + H+ [cytosol] + Phosphate [cytosol]
   Genes: c_000000402064_1227_2744__ or c_000001165810_578_1221__

39. D-glucuronate transport via proton symport, reversible (periplasm)
   D-Glucuronate [periplasm] + H+ [periplasm] -> D-Glucuronate [cytosol] + H+ [cytosol]
   Genes: c_000000107232_2510_3787__ and c_000000107232_4427_5467__

40. D-glucose transport via ABC system (periplasm), EC 3.6.3.17
   ATP [cytosol] + D-Glucose [periplasm] + H2O [cytosol] -> ADP [cytosol] + D-Glucose [cytosol] + H+ [cytosol] + Phosphate [cytosol]
   Genes: c_000000402064_1227_2744__ or c_000001165810_578_1221__

41. D-glucose transport via PEP:Pyr PTS (periplasm)
   D-Glucose [periplasm] + Phosphoenolpyruvate [cytosol] -> D-Glucose 6-phosphate [cytosol] + Pyruvate [cytosol]
   Genes: c_000000229247_3037_3525__

42. L-glutamate transport via proton symport, reversible (periplasm)
   L-Glutamate [periplasm] + H+ [periplasm] -> L-Glutamate [cytosol] + H+ [cytosol]
   Genes: c_000000072017_1347_2618__

43. Glycine betaine transport via ABC system (periplasm)
   ATP [cytosol] + Glycine betaine [periplasm] + H2O [cytosol] -> ADP [cytosol] + Glycine betaine [cytosol] + H+ [cytosol] + Phosphate [cytosol]
   Genes: c_000000294286_1_747__ or (c_000000294286_1_747__ and c_000000294286_891_1838__)

44. Glycolate transport via proton symport, reversible (periplasm)
   Glycolate [periplasm] + H+ [periplasm] -> Glycolate [cytosol] + H+ [cytosol]
   Genes: c_000000047270_11739_13172__ or c_000000098716_4852_6522__

45. Glycerol transport via channel (periplasm)
   Glycerol [cytosol] <-> Glycerol [periplasm]
   Genes: none (spontaneous)

46. Guanine transport in via proton symport (periplasm)
   Guanine [periplasm] + H+ [periplasm] -> Guanine [cytosol] + H+ [cytosol]
   Genes: c_000000203461_2063_3424__ or c_000001025977_1_575__

47. Guanine transport via diffusion (periplasm)
   Guanine [periplasm] <-> Guanine [cytosol]

48. H2O transport via diffusion (periplasm)
   H2O [periplasm] <-> H2O [cytosol]
   Genes: none (spontaneous)

49. Hexanoate transport via proton symport, reversible (periplasm)
   H+ [periplasm] + Hexanoate (n-C6:0) [periplasm] -> H+ [cytosol] + Hexanoate (n-C6:0) [cytosol]
   Genes: c_000000063833_993_2336__

50. Hypoxanthine transport in via proton symport (periplasm)
   H+ [periplasm] + Hypoxanthine [periplasm] -> H+ [cytosol] + Hypoxanthine [cytosol]
   Genes: c_000001025977_1_575__

51. Hypoxanthine transport (periplasm)
   Hypoxanthine [periplasm] <-> Hypoxanthine [cytosol]

52. Citrate transport via sodium symport  periplasm
   Isocitrate [periplasm] + Sodium [periplasm] -> Isocitrate [cytosol] + Sodium [cytosol]
   Genes: c_000000799621_275_1631__

53. Isocitrate transport periplasm
   Isocitrate [periplasm] -> Isocitrate [cytosol]
   Genes: c_000000799621_275_1631__

54. L-isoleucine transport via ABC system (periplasm)
   ATP [cytosol] + H2O [cytosol] + L-Isoleucine [periplasm] -> ADP [cytosol] + H+ [cytosol] + L-Isoleucine [cytosol] + Phosphate [cytosol]
   Genes: c_000001017217_659_1356__ or (c_000000200985_153_869__ and c_000001017217_659_1356__) or (c_000000200985_850_1797__ and c_000000803144_730_1440__)

55. L-leucine transport via ABC system (periplasm)
   ATP [cytosol] + H2O [cytosol] + L-Leucine [periplasm] -> ADP [cytosol] + H+ [cytosol] + L-Leucine [cytosol] + Phosphate [cytosol]
   Genes: c_000001017217_659_1356__ or (c_000000200985_153_869__ and c_000001017217_659_1356__) or (c_000000200985_850_1797__ and c_000000803144_730_1440__)

56. Maltose transport via PEP:Pyr PTS (periplasm)
   Maltose [periplasm] + Phosphoenolpyruvate [cytosol] -> Maltose 6'-phosphate [cytosol] + Pyruvate [cytosol]
   Genes: c_000000229247_3037_3525__

57. Cytosine transport in via proton symport  periplasm
   5-Methylcytosine [periplasm] + H+ [periplasm] -> 5-Methylcytosine [cytosol] + H+ [cytosol]

58. Methanol reversible transport via diffusion (periplasm)
   Methanol [periplasm] <-> Methanol [cytosol]
   Genes: none (spontaneous)

59. L-methionine transport via ABC system (periplasm)
   ATP [cytosol] + H2O [cytosol] + L-Methionine [periplasm] -> ADP [cytosol] + H+ [cytosol] + L-Methionine [cytosol] + Phosphate [cytosol]
   Genes: c_000000104512_1_360__ or c_000000139373_5031_5867__ or (c_000000104512_1_360__ and c_000000104512_332_1381__)

60. Nickel transport out via antiport (periplasm)
   H+ [periplasm] + Potassium [periplasm] + Nickel [cytosol] -> H+ [cytosol] + Potassium [cytosol] + Nickel [periplasm]
   Genes: c_000000078525_390_3443__

61. Nitrate transport via ABC system (periplasm), EC 3.6.3.26
   ATP [cytosol] + H2O [cytosol] + Nitrate [periplasm] -> ADP [cytosol] + H+ [cytosol] + Nitrate [cytosol] + Phosphate [cytosol]
   Genes: c_000000053890_3906_4703__

62. Oxalate:Formate antiporter (periplasm)
   Formate [cytosol] + Oxalate [periplasm] <-> Formate [periplasm] + Oxalate [cytosol]
   Genes: c_000000492784_1551_2356__

63. Phosphatidate transport via ABC system (n-C12:0, periplasm)
   ATP [cytosol] + H2O [cytosol] + 1,2-didodecanoyl-sn-glycerol 3-phosphate [cytosol] -> ADP [cytosol] + H+ [cytosol] + 1,2-didodecanoyl-sn-glycerol 3-phosphate [periplasm] + Phosphate [cytosol]
   Genes: c_000000340839_1379_3108__ or c_000000449767_868_2523__ or c_000000600650_818_2028__

64. Phosphatidate transport via ABC system (n-C14:0, periplasm)
   ATP [cytosol] + H2O [cytosol] + 1,2-ditetradecanoyl-sn-glycerol 3-phosphate [cytosol] -> ADP [cytosol] + H+ [cytosol] + 1,2-ditetradecanoyl-sn-glycerol 3-phosphate [periplasm] + Phosphate [cytosol]
   Genes: c_000000340839_1379_3108__ or c_000000449767_868_2523__ or c_000000600650_818_2028__

65. Phosphatidate transport via ABC system (n-C14:1, periplasm)
   ATP [cytosol] + H2O [cytosol] + 1,2-ditetradec-7-enoyl-sn-glycerol 3-phosphate [cytosol] -> ADP [cytosol] + H+ [cytosol] + 1,2-ditetradec-7-enoyl-sn-glycerol 3-phosphate [periplasm] + Phosphate [cytosol]
   Genes: c_000000340839_1379_3108__ or c_000000449767_868_2523__ or c_000000600650_818_2028__

66. Phosphatidate transport via ABC system (n-C16:0, periplasm)
   ATP [cytosol] + H2O [cytosol] + 1,2-dihexadecanoyl-sn-glycerol 3-phosphate [cytosol] -> ADP [cytosol] + H+ [cytosol] + 1,2-dihexadecanoyl-sn-glycerol 3-phosphate [periplasm] + Phosphate [cytosol]
   Genes: c_000000340839_1379_3108__ or c_000000449767_868_2523__ or c_000000600650_818_2028__

67. Phosphatidate transport via ABC system (n-C16:1, periplasm)
   ATP [cytosol] + H2O [cytosol] + 1,2-dihexadec-9-enoyl-sn-glycerol 3-phosphate [cytosol] -> ADP [cytosol] + H+ [cytosol] + 1,2-dihexadec-9-enoyl-sn-glycerol 3-phosphate [periplasm] + Phosphate [cytosol]
   Genes: c_000000340839_1379_3108__ or c_000000449767_868_2523__ or c_000000600650_818_2028__

68. Phosphatidate transport via ABC system (n-C18:0, periplasm)
   ATP [cytosol] + H2O [cytosol] + 1,2-dioctadecanoyl-sn-glycerol 3-phosphate [cytosol] -> ADP [cytosol] + H+ [cytosol] + 1,2-dioctadecanoyl-sn-glycerol 3-phosphate [periplasm] + Phosphate [cytosol]
   Genes: c_000000340839_1379_3108__ or c_000000449767_868_2523__ or c_000000600650_818_2028__

69. Phosphatidate transport via ABC system (n-C18:1, periplasm)
   ATP [cytosol] + H2O [cytosol] + 1,2-dioctadec-11-enoyl-sn-glycerol 3-phosphate [cytosol] -> ADP [cytosol] + H+ [cytosol] + 1,2-dioctadec-11-enoyl-sn-glycerol 3-phosphate [periplasm] + Phosphate [cytosol]
   Genes: c_000000340839_1379_3108__ or c_000000449767_868_2523__ or c_000000600650_818_2028__

70. Phosphatidylethanolamine transport via ABC system (n-C12:0, periplasm)
   ATP [cytosol] + H2O [cytosol] + Phosphatidylethanolamine (didodecanoyl, n-C12:0) [cytosol] -> ADP [cytosol] + H+ [cytosol] + Phosphatidylethanolamine (didodecanoyl, n-C12:0) [periplasm] + Phosphate [cytosol]
   Genes: c_000000340839_1379_3108__ or c_000000449767_868_2523__ or c_000000600650_818_2028__

71. Phosphatidylethanolamine transport via ABC system (n-C14:1, periplasm)
   ATP [cytosol] + H2O [cytosol] + Phosphatidylethanolamine (ditetradec-7-enoyl, n-C14:1) [cytosol] -> ADP [cytosol] + H+ [cytosol] + Phosphatidylethanolamine (ditetradec-7-enoyl, n-C14:1) [periplasm] + Phosphate [cytosol]
   Genes: c_000000340839_1379_3108__ or c_000000449767_868_2523__ or c_000000600650_818_2028__

72. Phosphatidylethanolamine transport via ABC system (n-C16:1, periplasm)
   ATP [cytosol] + H2O [cytosol] + Phosphatidylethanolamine (dihexadec-9enoyl, n-C16:1) [cytosol] -> ADP [cytosol] + H+ [cytosol] + Phosphatidylethanolamine (dihexadec-9enoyl, n-C16:1) [periplasm] + Phosphate [cytosol]
   Genes: c_000000340839_1379_3108__ or c_000000449767_868_2523__ or c_000000600650_818_2028__

73. Phosphatidylglycerol transport via ABC system (n-C12:0, periplasm)
   ATP [cytosol] + H2O [cytosol] + Phosphatidylglycerol (didodecanoyl, n-C12:0) [cytosol] -> ADP [cytosol] + H+ [cytosol] + Phosphatidylglycerol (didodecanoyl, n-C12:0) [periplasm] + Phosphate [cytosol]
   Genes: c_000000340839_1379_3108__ or c_000000449767_868_2523__ or c_000000600650_818_2028__

74. Phosphatidylglycerol transport via ABC system (n-C14:0, periplasm)
   ATP [cytosol] + H2O [cytosol] + Phosphatidylglycerol (ditetradecanoyl, n-C14:0) [cytosol] -> ADP [cytosol] + H+ [cytosol] + Phosphatidylglycerol (ditetradecanoyl, n-C14:0) [periplasm] + Phosphate [cytosol]
   Genes: c_000000340839_1379_3108__ or c_000000449767_868_2523__ or c_000000600650_818_2028__

75. Phosphatidylglycerol transport via ABC system (n-C14:1, periplasm)
   ATP [cytosol] + H2O [cytosol] + Phosphatidylglycerol (ditetradec-7-enoyl, n-C14:1) [cytosol] -> ADP [cytosol] + H+ [cytosol] + Phosphatidylglycerol (ditetradec-7-enoyl, n-C14:1) [periplasm] + Phosphate [cytosol]
   Genes: c_000000340839_1379_3108__ or c_000000449767_868_2523__ or c_000000600650_818_2028__

76. Phosphatidylglycerol transport via ABC system (n-C16:0, periplasm)
   ATP [cytosol] + H2O [cytosol] + Phosphatidylglycerol (dihexadecanoyl, n-C16:0) [cytosol] -> ADP [cytosol] + H+ [cytosol] + Phosphatidylglycerol (dihexadecanoyl, n-C16:0) [periplasm] + Phosphate [cytosol]
   Genes: c_000000340839_1379_3108__ or c_000000449767_868_2523__ or c_000000600650_818_2028__

77. Phosphatidylglycerol transport via ABC system (n-C16:1, periplasm)
   ATP [cytosol] + H2O [cytosol] + Phosphatidylglycerol (dihexadec-9-enoyl, n-C16:1) [cytosol] -> ADP [cytosol] + H+ [cytosol] + Phosphatidylglycerol (dihexadec-9-enoyl, n-C16:1) [periplasm] + Phosphate [cytosol]
   Genes: c_000000340839_1379_3108__ or c_000000449767_868_2523__ or c_000000600650_818_2028__

78. Phosphatidylglycerol transport via ABC system (n-C18:0, periplasm)
   ATP [cytosol] + H2O [cytosol] + Phosphatidylglycerol (dioctadecanoyl, n-C18:0) [cytosol] -> ADP [cytosol] + H+ [cytosol] + Phosphatidylglycerol (dioctadecanoyl, n-C18:0) [periplasm] + Phosphate [cytosol]
   Genes: c_000000340839_1379_3108__ or c_000000449767_868_2523__ or c_000000600650_818_2028__

79. Phosphatidylglycerol transport via ABC system (n-C18:1, periplasm)
   ATP [cytosol] + H2O [cytosol] + Phosphatidylglycerol (dioctadec-11-enoyl, n-C18:1) [cytosol] -> ADP [cytosol] + H+ [cytosol] + Phosphatidylglycerol (dioctadec-11-enoyl, n-C18:1) [periplasm] + Phosphate [cytosol]
   Genes: c_000000340839_1379_3108__ or c_000000449767_868_2523__ or c_000000600650_818_2028__

80. Phosphatidylglycerophosphate transport via ABC system (n-C12:0, periplasm)
   ATP [cytosol] + H2O [cytosol] + Phosphatidylglycerophosphate (didodecanoyl, n-C12:0) [cytosol] -> ADP [cytosol] + H+ [cytosol] + Phosphatidylglycerophosphate (didodecanoyl, n-C12:0) [periplasm] + Phosphate [cytosol]
   Genes: c_000000340839_1379_3108__ or c_000000449767_868_2523__ or c_000000600650_818_2028__

81. Phosphatidylglycerophosphate transport via ABC system (n-C14:0, periplasm)
   ATP [cytosol] + H2O [cytosol] + Phosphatidylglycerophosphate (ditetradecanoyl, n-C14:0) [cytosol] -> ADP [cytosol] + H+ [cytosol] + Phosphatidylglycerophosphate (ditetradecanoyl, n-C14:0) [periplasm] + Phosphate [cytosol]
   Genes: c_000000340839_1379_3108__ or c_000000449767_868_2523__ or c_000000600650_818_2028__

82. Phosphatidylglycerophosphate transport via ABC system (n-C14:1, periplasm)
   ATP [cytosol] + H2O [cytosol] + Phosphatidylglycerophosphate (ditetradec-7-enoyl, n-C14:1) [cytosol] -> ADP [cytosol] + H+ [cytosol] + Phosphatidylglycerophosphate (ditetradec-7-enoyl, n-C14:1) [periplasm] + Phosphate [cytosol]
   Genes: c_000000340839_1379_3108__ or c_000000449767_868_2523__ or c_000000600650_818_2028__

83. Phosphatidylglycerophosphate transport via ABC system (n-C16:0, periplasm)
   ATP [cytosol] + H2O [cytosol] + Phosphatidylglycerophosphate (dihexadecanoyl, n-C16:0) [cytosol] -> ADP [cytosol] + H+ [cytosol] + Phosphatidylglycerophosphate (dihexadecanoyl, n-C16:0) [periplasm] + Phosphate [cytosol]
   Genes: c_000000340839_1379_3108__ or c_000000449767_868_2523__ or c_000000600650_818_2028__

84. Phosphatidylglycerophosphate transport via ABC system (n-C16:1, periplasm)
   ATP [cytosol] + H2O [cytosol] + Phosphatidylglycerophosphate (dihexadec-9-enoyl, n-C16:1) [cytosol] -> ADP [cytosol] + H+ [cytosol] + Phosphatidylglycerophosphate (dihexadec-9-enoyl, n-C16:1) [periplasm] + Phosphate [cytosol]
   Genes: c_000000340839_1379_3108__ or c_000000449767_868_2523__ or c_000000600650_818_2028__

85. Phosphatidylglycerophosphate transport via ABC system (n-C18:0, periplasm)
   ATP [cytosol] + H2O [cytosol] + Phosphatidylglycerophosphate (dioctadecanoyl, n-C18:0) [cytosol] -> ADP [cytosol] + H+ [cytosol] + Phosphatidylglycerophosphate (dioctadecanoyl, n-C18:0) [periplasm] + Phosphate [cytosol]
   Genes: c_000000340839_1379_3108__ or c_000000449767_868_2523__ or c_000000600650_818_2028__

86. Phosphatidylglycerophosphate transport via ABC system (n-C18:1, periplasm)
   ATP [cytosol] + H2O [cytosol] + Phosphatidylglycerophosphate (dioctadec-11-enoyl, n-C18:1) [cytosol] -> ADP [cytosol] + H+ [cytosol] + Phosphatidylglycerophosphate (dioctadec-11-enoyl, n-C18:1) [periplasm] + Phosphate [cytosol]
   Genes: c_000000340839_1379_3108__ or c_000000449767_868_2523__ or c_000000600650_818_2028__

87. Pantothenate sodium symporter (periplasm)
   Sodium [periplasm] + (R)-Pantothenate [periplasm] -> Sodium [cytosol] + (R)-Pantothenate [cytosol]
   Genes: c_000000047270_2809_4284__

88. Na+/Propionate symporter (periplasm)
   Sodium [periplasm] + Propionate (n-C3:0) [periplasm] -> Sodium [cytosol] + Propionate (n-C3:0) [cytosol]
   Genes: c_000000324020_914_2416__

89. Na+/Proline-L symporter (periplasm)
   Sodium [periplasm] + L-Proline [periplasm] -> Sodium [cytosol] + L-Proline [cytosol]
   Genes: c_000000324020_914_2416__

90. Putrescine/ornithine antiporter (periplasm)
   Ornithine [cytosol] + Putrescine [periplasm] <-> Ornithine [periplasm] + Putrescine [cytosol]

91. Putrescine transport via ABC system (periplasm), EC 3.6.3.31
   ATP [cytosol] + H2O [cytosol] + Putrescine [periplasm] -> ADP [cytosol] + H+ [cytosol] + Phosphate [cytosol] + Putrescine [cytosol]
   Genes: c_000000124796_4671_5303__ or c_000000150030_4931_5715__ or c_000000178756_1159_1893__

92. D-ribose transport via ABC system (periplasm), EC 3.6.3.17
   ATP [cytosol] + H2O [cytosol] + D-Ribose [periplasm] -> ADP [cytosol] + H+ [cytosol] + Phosphate [cytosol] + D-Ribose [cytosol]
   Genes: c_000000601924_1_805__ or (c_000000073693_2855_4426__ and c_000000361559_606_1583__ and c_000001165810_159_554__) or (c_000000361559_1708_2631__ and c_000000361559_606_1583__ and c_000000402064_1227_2744__ and c_000001165810_159_554__)

93. Sulfite transport via ABC system (periplasm)
   ATP [cytosol] + H2O [cytosol] + Sulfite [periplasm] -> ADP [cytosol] + H+ [cytosol] + Phosphate [cytosol] + Sulfite [cytosol]
   Genes: c_000000124796_4671_5303__

94. Sulfate transport via sodium symport
   Sodium [periplasm] + Sulfate [periplasm] -> Sodium [cytosol] + Sulfate [cytosol]
   Genes: c_000000761128_866_1693__

95. Sucrose transport via PEP:Pyr  (periplasm)
   Phosphoenolpyruvate [cytosol] + Sucrose [periplasm] -> Pyruvate [cytosol] + Sucrose 6-phosphate [cytosol]
   Genes: c_000000229247_3037_3525__

96. L-threonine transport via ABC system (periplasm)
   ATP [cytosol] + H2O [cytosol] + L-Threonine [periplasm] -> ADP [cytosol] + H+ [cytosol] + Phosphate [cytosol] + L-Threonine [cytosol]
   Genes: c_000001017217_659_1356__ or (c_000000200985_153_869__ and c_000001017217_659_1356__)

97. Trinitrotoluene transport via diffusion  periplasm to cytosol  irreversible
   2 4 6 Trinitrotoluene [periplasm] -> 2 4 6 Trinitrotoluene [cytosol]

98. Trehalose transport via PEP:Pyr PTS (periplasm), EC 2.7.1.69
   Phosphoenolpyruvate [cytosol] + Trehalose [periplasm] -> Pyruvate [cytosol] + Alpha,alpha'-Trehalose 6-phosphate [cytosol]
   Genes: c_000000229247_3037_3525__

99. L-valine transport via ABC system (periplasm)
   ATP [cytosol] + H2O [cytosol] + L-Valine [periplasm] -> ADP [cytosol] + H+ [cytosol] + Phosphate [cytosol] + L-Valine [cytosol]
   Genes: c_000001017217_659_1356__ or (c_000000200985_153_869__ and c_000001017217_659_1356__) or (c_000000200985_850_1797__ and c_000000803144_730_1440__)

100. Xanthine transport in via proton symport (periplasm)
   H+ [periplasm] + Xanthine [periplasm] -> H+ [cytosol] + Xanthine [cytosol]
   Genes: c_000000203461_2063_3424__ or c_000000691521_757_1822__

101. Xanthine reversible transport (periplasm)
   Xanthine [periplasm] <-> Xanthine [cytosol]

102. D-xylose transport via ABC system (periplasm)
   ATP [cytosol] + H2O [cytosol] + D-Xylose [periplasm] -> ADP [cytosol] + H+ [cytosol] + Phosphate [cytosol] + D-Xylose [cytosol]
   Genes: c_000000601924_1_805__

103. Zinc transport out via antiport (periplasm)
   H+ [periplasm] + Potassium [periplasm] + Zinc [cytosol] -> H+ [cytosol] + Potassium [cytosol] + Zinc [periplasm]
   Genes: c_000000078525_390_3443__

104. Autoinducer-2 ABC transporter
   ATP [cytosol] + H2O [cytosol] + (2R,4S)-2-methyl-2,3,3,4-tetrahydroxytetrahydrofuran [periplasm] -> ADP [cytosol] + H+ [cytosol] + (2R,4S)-2-methyl-2,3,3,4-tetrahydroxytetrahydrofuran [cytosol] + Phosphate [cytosol]
   Genes: c_000000071420_2889_3893__

105. Quorum signal AI-2 exporter
   (2R,4S)-2-methyl-2,3,3,4-tetrahydroxytetrahydrofuran [cytosol] -> (2R,4S)-2-methyl-2,3,3,4-tetrahydroxytetrahydrofuran [periplasm]

106. Choline transport via ABC system (periplasm)
   ATP [cytosol] + Choline [periplasm] + H2O [cytosol] -> ADP [cytosol] + Choline [cytosol] + H+ [cytosol] + Phosphate [cytosol]
   Genes: c_000000294286_1_747__ and c_000000294286_891_1838__

107. Choline transport via proton antiport (periplasm)
   Choline [cytosol] + H+ [periplasm] -> Choline [periplasm] + H+ [cytosol]

108. Citrate transport out via proton antiport (periplasm)
   Citrate [cytosol] + H+ [periplasm] -> Citrate [periplasm] + H+ [cytosol]

109. Citrate transport via sodium symport  periplasm
   Citrate [periplasm] + Sodium [periplasm] -> Citrate [cytosol] + Sodium [cytosol]
   Genes: c_000000799621_275_1631__

110. Citrate transport periplasm
   Citrate [periplasm] -> Citrate [cytosol]
   Genes: c_000000799621_275_1631__

111. Chromate transport via ABC system (periplasm)
   ATP [cytosol] + Chromate [periplasm] + H2O [cytosol] -> ADP [cytosol] + Chromate [cytosol] + H+ [cytosol] + Phosphate [cytosol]
   Genes: c_000000124796_4671_5303__

112. Chromate transport out via proton antiport (cytoplasm to periplasm)
   Chromate [cytosol] + H+ [periplasm] -> Chromate [periplasm] + H+ [cytosol]

113. Iron (II) transport via ABC system (GTP) (periplasm)
   Fe2+ [periplasm] + GTP [cytosol] + H2O [cytosol] -> Fe2+ [cytosol] + GDP [cytosol] + H+ [cytosol] + Phosphate [cytosol]
   Genes: c_000001079628_1_960__

114. Iron(II) transport out via antiport (periplasm)
   Fe2+ [cytosol] + H+ [periplasm] + Potassium [periplasm] -> Fe2+ [periplasm] + H+ [cytosol] + Potassium [cytosol]
   Genes: c_000000078525_390_3443__

115. Glutathione export via ABC system (cytoplasm to periplasm)
   ATP [cytosol] + Reduced glutathione [cytosol] + H2O [cytosol] -> ADP [cytosol] + Reduced glutathione [periplasm] + H+ [cytosol] + Phosphate [cytosol]
   Genes: c_000000041933_6207_8309__

116. Reduced glutathione via ABC system (periplasm)
   ATP [cytosol] + Reduced glutathione [periplasm] + H2O [cytosol] -> ADP [cytosol] + Reduced glutathione [cytosol] + H+ [cytosol] + Phosphate [cytosol]
   Genes: (c_000000044483_2276_3820__ and c_000000180474_3607_4446__ and c_000000302171_1384_2316__) or (c_000000052434_3218_4735__ and c_000000180474_3607_4446__ and c_000000302171_1384_2316__) or (c_000000052434_3218_4735__ and c_000000302171_1384_2316__ and c_000000302171_2337_3224__) or (c_000000052434_3218_4735__ and c_000000302171_1384_2316__ and c_000000665243_869_1762__)

117. L-lysine transport in via proton symport (periplasm)
   H+ [periplasm] + L-Lysine [periplasm] -> H+ [cytosol] + L-Lysine [cytosol]

118. L-lysine transport out via proton antiport (cytoplasm to periplasm)
   H+ [periplasm] + L-Lysine [cytosol] -> H+ [cytosol] + L-Lysine [periplasm]
   Genes: c_000000088749_5573_6508__

119. Spermidine transport via ABC system (periplasm), EC 3.6.3.31
   ATP [cytosol] + H2O [cytosol] + Spermidine [periplasm] -> ADP [cytosol] + H+ [cytosol] + Phosphate [cytosol] + Spermidine [cytosol]
   Genes: c_000000124796_4671_5303__ or c_000000150030_4931_5715__

120. Spermidine transport out via proton antiport (periplasm)
   H+ [periplasm] + Spermidine [cytosol] -> H+ [cytosol] + Spermidine [periplasm]

121. Uracil transport in via proton symport (periplasm)
   H+ [periplasm] + Uracil [periplasm] -> H+ [cytosol] + Uracil [cytosol]
   Genes: c_000000691521_757_1822__

122. Uracil export via facillitated diffusion (periplasm)
   Uracil [cytosol] -> Uracil [periplasm]

Subsystem: Transport, Inner Membrane